AGORA2 Enterococcus faecium HF50105: Glycolysis/gluconeogenesis
Organism: Enterococcus faecium HF50105
29 reactions and 37 genes.

1. 6-phospho-beta-glucosidase (6PHBG), EC 3.2.1.86
   Water + Salicin 6-phosphate -> 2-(Hydroxymethyl)phenol + D-Glucose 6-phosphate  (cytosol)
   Genes: SQY_RS12475 or SQY_RS06445 or SQY_RS12470

2. alpha-D-Glucose 6-phosphate ketol-isomerase (G6PI), EC 5.3.1.9
   D-Glucose 6-phosphate <-> beta-D-glucose 6-phosphate  (cytosol)
   Genes: SQY_RS07310

3. beta-D-Glucose 6-phosphate ketol-isomerase (G6PI3), EC 5.3.1.9
   beta-D-glucose 6-phosphate <-> D-Fructose 6-phosphate  (cytosol)
   Genes: SQY_RS07310

4. Phosphofructokinase (PFK), EC 2.7.1.11
   ATP + D-Fructose 6-phosphate -> ADP + D-Fructose 1,6-bisphosphate + proton  (cytosol)
   Genes: 1157481.3.1511_22.peg

5. Fructose-Bisphosphate Aldolase (FBA), EC 4.1.2.13
   D-Fructose 1,6-bisphosphate <-> Dihydroxyacetone phosphate + Glyceraldehyde 3-phosphate  (cytosol)
   Genes: 1157481.3.1712_5.peg or 1157481.3.2252_4.peg or 1157481.3.344_5.peg

6. Triose-Phosphate Isomerase (TPI), EC 5.3.1.1
   Dihydroxyacetone phosphate <-> Glyceraldehyde 3-phosphate  (cytosol)
   Genes: 1157481.3.1948_45.peg

7. Glyceraldehyde-3-Phosphate Dehydrogenase (GAPD), EC 1.2.1.12, 1.2.1.59
   Glyceraldehyde 3-phosphate + Nicotinamide adenine dinucleotide + hydrogenphosphate <-> 3-Phospho-D-glyceroyl phosphate + proton + Nicotinamide adenine dinucleotide - reduced  (cytosol)
   Genes: 1157481.3.1245_11.peg or 1157481.3.1950_11.peg

8. Phosphoglycerate Kinase (PGK), EC 2.7.2.3
   3-Phospho-D-glycerate + ATP <-> 3-Phospho-D-glyceroyl phosphate + ADP  (cytosol)
   Genes: 1157481.3.1949_30.peg

9. Fructose-Bisphosphatase (FBP), EC 3.1.3.11
   D-Fructose 1,6-bisphosphate + Water -> D-Fructose 6-phosphate + hydrogenphosphate  (cytosol)
   Genes: 1157481.3.1979_9.peg

10. Glucose-6-Phosphate Isomerase (PGI), EC 5.3.1.9
   D-Glucose 6-phosphate <-> D-Fructose 6-phosphate  (cytosol)
   Genes: 1157481.3.804_27.peg

11. phosphoglucomutase (PGMT2), EC 5.4.2.2
   beta D-Glucose 1-phosphate <-> beta-D-glucose 6-phosphate  (cytosol)
   Genes: SQY_RS13455 or SQY_RS15600 or SQY_RS11760 or SQY_RS05080

12. Phosphoglucomutase (PGMT), EC 5.4.2.2, 5.4.2.5, 5.4.2.8
   D-Glucose 1-phosphate <-> D-Glucose 6-phosphate  (cytosol)
   Genes: SQY_RS12460

13. Salicin 6 phosphate glucohydrolase (6PHBG2), EC 3.2.1.86
   Water + Salicin 6-phosphate -> 2-(Hydroxymethyl)phenol + beta-D-glucose 6-phosphate  (cytosol)
   Genes: SQY_RS06445 or SQY_RS12470 or SQY_RS12475

14. Arbutin 6-phosphate glucohydrolase (AB6PGH), EC 3.2.1.86
   Arbutin 6-phosphate + Water -> D-Glucose 6-phosphate + Hydroquinone  (cytosol)
   Genes: SQY_RS12475 or SQY_RS12470 or SQY_RS06445

15. Arbutin 6-phosphate glucohydrolase (AB6PGH2), EC 3.2.1.86
   Arbutin 6-phosphate + Water -> beta-D-glucose 6-phosphate + Hydroquinone  (cytosol)
   Genes: SQY_RS12475 or SQY_RS06445 or SQY_RS12470

16. Acetyl Coenzyme A Synthetase (ACS), EC 6.2.1.1
   Acetate + ATP + Coenzyme A -> Acetyl-CoA + AMP + Diphosphate  (cytosol)

17. pyruvate dehydrogenase (dihydrolipoamide) reversible (PDHbr), EC 2.3.1.12
   S-Acetyldihydrolipoamide + Coenzyme A <-> Acetyl-CoA + dihydrolipoamide  (cytosol)
   Genes: SQY_RS09680

18. pyruvate dehydrogenase (dihydrolipoamide dehydrogenase) (PDHc), EC 1.8.1.4
   dihydrolipoamide + Nicotinamide adenine dinucleotide -> proton + lipoamide + Nicotinamide adenine dinucleotide - reduced  (cytosol)
   Genes: SQY_RS09675 or SQY_RS13990

19. alcohol dehydrogenase (ethanol) (ALCD2x), EC 1.1.1.1, 1.1.1.71
   Ethanol + Nicotinamide adenine dinucleotide <-> Acetaldehyde + proton + Nicotinamide adenine dinucleotide - reduced  (cytosol)
   Genes: SQY_RS04255

20. 6-phospho-beta-glucosidase (BGLA1), EC 3.2.1.86
   6-Phospho-beta-D-glucosyl-(1,4)-D-glucose + Water -> D-Glucose 6-phosphate + D-glucose  (cytosol)
   Genes: SQY_RS06445 or SQY_RS12470 or SQY_RS12475

21. aldose 1-epimerase (glucose), reversible (GALM1r), EC 5.1.3.3
   beta D-glucose <-> D-glucose  (cytosol)
   Genes: SQY_RS05075 or SQY_RS14095 or SQY_RS05230

22. Hexokinase (D-Glucose:ATP) (HEX1), EC 2.7.1.1, 2.7.1.2
   ATP + D-glucose -> ADP + D-Glucose 6-phosphate + proton  (cytosol)
   Genes: SQY_RS07425

23. Enolase (ENO), EC 4.2.1.11
   D-Glycerate 2-phosphate <-> Water + Phosphoenolpyruvate  (cytosol)
   Genes: 1157481.3.1947_3.peg

24. Pyruvate Kinase (PYK), EC 2.7.1.40
   ADP + proton + Phosphoenolpyruvate -> ATP + Pyruvate  (cytosol)
   Genes: 1157481.3.1510_36.peg

25. L-Lactate Dehydrogenase (LDH_L), EC 1.1.1.27
   L-lactate + Nicotinamide adenine dinucleotide <-> proton + Nicotinamide adenine dinucleotide - reduced + Pyruvate  (cytosol)
   Genes: SQY_RS15125 or SQY_RS08960

26. fructose-1-phosphate kinase (FRUK), EC 2.7.1.56
   ATP + D-Fructose 1-phosphate -> ADP + D-Fructose 1,6-bisphosphate + proton  (cytosol)
   Genes: SQY_RS12305 and (SQY_RS07855 or SQY_RS12305)

27. ATPD-glucose 6-phosphotransferase (HEXb), EC 2.7.1.1
   ATP + beta D-glucose -> ADP + beta-D-glucose 6-phosphate + proton  (cytosol)
   Genes: SQY_RS07425

28. Phosphofructokinase (PFK_2), EC 2.7.1.11
   ATP + D-Tagatose 6-phosphate -> ADP + proton + D-Tagatose 1,6-biphosphate  (cytosol)
   Genes: (SQY_RS12305 and (SQY_RS07855 or SQY_RS12305)) or SQY_RS10670

29. Phosphoglycerate Mutase (PGM), EC 5.4.2.1, 5.4.2.11, 5.4.2.12
   D-Glycerate 2-phosphate <-> 3-Phospho-D-glycerate  (cytosol)
   Genes: 1157481.3.2069_33.peg or 1157481.3.59_33.peg or 1157481.3.959_33.peg

Genes: SQY_RS12475, SQY_RS06445, SQY_RS12470, SQY_RS04255, 1157481.3.1947_3.peg, 1157481.3.1712_5.peg, 1157481.3.2252_4.peg, 1157481.3.344_5.peg, 1157481.3.1979_9.peg, SQY_RS12305, SQY_RS07855, SQY_RS07310, SQY_RS05075, SQY_RS14095, SQY_RS05230, 1157481.3.1245_11.peg, 1157481.3.1950_11.peg, SQY_RS07425, SQY_RS15125, SQY_RS08960, SQY_RS09680, SQY_RS09675, SQY_RS13990, 1157481.3.1511_22.peg, SQY_RS10670, 1157481.3.804_27.peg, 1157481.3.1949_30.peg, 1157481.3.2069_33.peg, 1157481.3.59_33.peg, 1157481.3.959_33.peg, SQY_RS12460, SQY_RS13455, SQY_RS15600, SQY_RS11760, SQY_RS05080, 1157481.3.1510_36.peg, 1157481.3.1948_45.peg